# De Novo Triacylglycerol Biosynthesis TG(24:0/16:1(9Z)/18:4(6Z,9Z,12Z,15Z)) (SMP0020256, PW021131)

Organism: Homo sapiens
Category: Metabolic

## Description
A triglyceride (TG, triacylglycerol, TAG, or triacylglyceride) is an ester derived from glycerol and three fatty acids. Triglycerides are the main constituents of body fat in humans and other animals, as well as vegetable fat. They are also present in the blood to enable the bidirectional transference of adipose fat and blood glucose from the liver, and are a major component of human skin oils. (Wikipedia) De novo biosynthesis of triglycerides is also known as the phosphatidic acid pathway, and it is mainly associated with the liver and adipose tissue. All membrane-localized enzymes are coloured dark green in the image. First, dihydroxyacetone phosphate (or glycerone phosphate) from glycolysis is used by the cytosolic enzyme glycerol-3-phosphate dehydrogenase [NAD(+)] to synthesize sn-glycerol 3-phosphate. Second, the mitochondrial outer membrane enzyme glycerol-3-phosphate acyltransferase esterifies an acyl-group to the sn-1 position of sn-glycerol 3-phosphate to form 1-acyl-sn-glycerol 3-phosphate (lysophosphatidic acid or LPA). The next three steps are localized to the endoplasmic reticulum membrane. The enzyme 1-acyl-sn-glycerol-3-phosphate acyltransferase converts LPA into phosphatidic acid (1,2-diacyl-sn-glycerol 3-phosphate) by esterifying an acyl-group to the sn-2 position of the glycerol backbone. Next, magnesium-dependent phosphatidate phosphatase catalyzes the conversion of phosphatidic acid into diacylglycerol. Last, the enzyme diacylglycerol O-acyltransferase synthesizes triacylglycerol from diacylglycerol and a fatty acyl-CoA.

## Steps
1. NADH + Dihydroxyacetone phosphate + Hydrogen Ion => NAD + Glycerol 3-phosphate; catalyst: Glycerol-3-phosphate dehydrogenase [NAD(+)], cytoplasmic (GPD1)
2. Tetracosanoyl-CoA + Glycerol 3-phosphate => Coenzyme A + LPA(24:0/0:0); catalyst: Glycerol-3-phosphate acyltransferase 1, mitochondrial (GPAM)
3. LPA(24:0/0:0) + Palmitoleyl-CoA => Coenzyme A + PA(24:0/16:1(9Z)); catalyst: 1-acyl-sn-glycerol-3-phosphate acyltransferase alpha (AGPAT1)
4. Water + PA(24:0/16:1(9Z)) => DG(24:0/16:1(9Z)/0:0) + Phosphate; catalyst: Phosphatidate phosphatase LPIN1 (LPIN1)
5. DG(24:0/16:1(9Z)/0:0) + Stearidonoyl-CoA => Coenzyme A + TG(24:0/16:1(9Z)/18:4(6Z,9Z,12Z,15Z)); catalyst: Diacylglycerol O-acyltransferase 1 (DGAT1)

## Linked pathways
Glycolysis via Dihydroxyacetone phosphate

## Proteins
Glycerol-3-phosphate acyltransferase 1, mitochondrial (GPAM, Q9HCL2); Glycerol-3-phosphate dehydrogenase [NAD(+)], cytoplasmic (GPD1, P21695); 1-acyl-sn-glycerol-3-phosphate acyltransferase alpha (AGPAT1, Q99943); Diacylglycerol O-acyltransferase 1 (DGAT1, O75907); Phosphatidate phosphatase LPIN1 (LPIN1, Q14693)

## Metabolites
Coenzyme A; DG(24:0/16:1(9Z)/0:0); Dihydroxyacetone phosphate; Glycerol 3-phosphate; Hydrogen Ion; LPA(24:0/0:0); NAD; NADH; PA(24:0/16:1(9Z)); Palmitoleyl-CoA; Phosphate; Stearidonoyl-CoA; TG(24:0/16:1(9Z)/18:4(6Z,9Z,12Z,15Z)); Tetracosanoyl-CoA; Water

## References
PMID 18238778, PMID 21873652, PMID 16214399, PMID 8944226, PMID 24549054, PMID 7772607, PMID 14702039, PMID 17974005